AGORA2 Salmonella enterica subsp enterica serovar Enteritidis str PT23: Cell wall biosynthesis
Organism: Salmonella enterica subsp enterica serovar Enteritidis str PT23
38 reactions and 38 genes.

1. R07384 (CDPEAS)
   CMP + 2 H+ + Plasmenylethanolamine ⇌ 1-Alkenyl-2-acylglycerol + CDP-ethanolamine(1-)  (cytosol)
   Genes: SEE23_RS30555 or WP_000964141.1

2. Ethanolamine ammonia-lyase (ETHAAL), EC 4.3.1.7
   Ethanolamine → Acetaldehyde + Ammonium  (cytosol)
   Genes: (SEE23_RS35350 or WP_000769990.1) or (WP_000372354.1 or SEE23_RS35355) or (SEE23_RS41615 or WP_000423759.1)

3. Ethanolamine phosphorylase (ETHAP), EC 4.99.1.-
   Ethanolamine + phosphate → (2-Aminoethyl)phosphonate + Hydrogen peroxide  (cytosol)
   Genes: SEE23_RS34275 or SEE23_RS41115

4. glucosamine-1-phosphate N-acetyltransferase (G1PACT), EC 2.3.1.157
   Acetyl-CoA + D-Glucosamine 1-phosphate → N-Acetyl-D-glucosamine 1-phosphate + CoA + H+  (cytosol)
   Genes: 696868.4.2009_5_4.peg

5. glutamine synthetase (uaaAgld) (GLNSP1), EC 6.3.1.2
   ATP + Ammonium + Undecaprenyl-diphospho-N-acetylmuramoyl-(N-acetylglucosamine)-L-alanyl-D-glutamyl-L-lysyl-D-alanyl-D-alanine → ADP + H+ + phosphate + Undecaprenyl-diphospho-N-acetylmuramoyl-(N-acetylglucosamine)-L-alanyl-D-glutaminyl-L-lysyl-D-alanyl-D-alanine  (cytosol)
   Genes: SEE23_RS44440

6. Hexadecanoyl(palmitoyl)-glycerol-3-phosphate O-acyltransferase (HDG3PACT)
   Glycerol 3-phosphate + fa6coa,Iso-C16:0 CoA Isohexadecanoyl-CoA ⇌ 1-hexadecanoyl-sn-glycerol 3-phosphate + CoA  (cytosol)
   Genes: (SEE23_RS36105 or WP_001272784.1) or (SEE23_RS31575 and SEE23_RS41415)

7. phosphoglucosamine mutase (PGAMT), EC 5.4.2.10
   D-Glucosamine 1-phosphate ⇌ D-Glucosamine 6-phosphate  (cytosol)
   Genes: 696868.4.686_3.peg

8. Stearoyl-glycerol-3-phosphate O-acyltransferase (SGAT)
   Glycerol 3-phosphate + Stearoyl-CoA (n-C18:0CoA) → 1-octadecanoyl-sn-glycerol 3-phosphate + CoA  (cytosol)
   Genes: (WP_001272784.1 or SEE23_RS36105) or (SEE23_RS41415 and SEE23_RS31575)

9. Tetradecanoyl-CoA(myristoyl)-glycerol-3-phosphate O-acyltransferase (TDG3PACT)
   Glycerol 3-phosphate + Tetradecanoyl-CoA (n-C14:0CoA) ⇌ 1-tetradecanoyl-sn-glycerol 3-phosphate + CoA  (cytosol)
   Genes: (SEE23_RS36105 or WP_001272784.1) or (SEE23_RS41415 and SEE23_RS31575)

10. dTDP-4-amino-4,6-dideoxy-D-glucose transaminase (TDPAGTA), EC 2.6.1.59
   dTDP-4-dehydro-6-deoxy-alpha-D-glucose(2-) + L-glutamate → 2-Oxoglutarate + dTDP-4-amino-4,6-dideoxy-D-galactose  (cytosol)
   Genes: SEE23_RS32600

11. dTDP-4-amino-4,6-dideoxy-D-glucose acetyltransferase (TDPADGAT), EC 2.3.1.210
   Acetyl-CoA + dTDP-4-amino-4,6-dideoxy-D-galactose → CoA + dTDP-4-acetamido-4,6-dideoxy-D-galactose + H+  (cytosol)
   Genes: SEE23_RS32605

12. DTDP-4-Dehydrorhamnose 3, 5-Epimerase (TDPDRE), EC 5.1.3.13
   dTDP-4-dehydro-6-deoxy-alpha-D-glucose(2-) → dTDP-4-dehydro-6-deoxy-L-mannose(2-)  (cytosol)

13. myristoyl-lipoteichoic acid synthesis (n=24), linked, N-acetylglucosamine substituted (TECA5S140), EC 2.7.8.-
   Myristoyllipoteichoic acid (n=24), linked, unsubstituted + 24 UDP-N-acetyl-alpha-D-glucosamine(2-) ⇌ 24 H+ + Myristoyllipoteichoic acid (n=24), linked, N-acetyl-D-glucosamine + 24 UDP  (cytosol)
   Genes: SEE23_RS32635

14. palmitoyl-lipoteichoic acid synthesis (n=24), linked, N-acetylglucosamine substituted (TECA5S160), EC 2.7.8.-
   Palmitoyllipoteichoic acid (n=24), linked, unsubstituted + 24 UDP-N-acetyl-alpha-D-glucosamine(2-) ⇌ 24 H+ + Palmitoyllipoteichoic acid (n=24), linked, N-acetyl-D-glucosamine + 24 UDP  (cytosol)
   Genes: SEE23_RS32635

15. stearoyl-lipoteichoic acid synthesis (n=24), linked, N-acetylglucosamine substituted (TECA5S180), EC 2.7.8.-
   Stearoyllipoteichoic acid (n=24), linked, unsubstituted + 24 UDP-N-acetyl-alpha-D-glucosamine(2-) ⇌ 24 H+ + Stearoyllipoteichoic acid (n=24), linked, N-acetyl-D-glucosamine + 24 UDP  (cytosol)
   Genes: SEE23_RS32635

16. anteisopentadecanoyl-lipoteichoic acid synthesis (n=24), linked, N-acetylglucosamine substituted (TECA5SAI15), EC 2.7.8.-
   Anteisopentadecanoyllipoteichoic acid (n=24), linked, unsubstituted + 24 UDP-N-acetyl-alpha-D-glucosamine(2-) ⇌ Anteisopentadecanoyllipoteichoic acid (n=24), linked, N-acetyl-D-glucosamine + 24 H+ + 24 UDP  (cytosol)
   Genes: SEE23_RS32635

17. anteisoheptadecanoyl-lipoteichoic acid synthesis (n=24), linked, N-acetylglucosamine substituted (TECA5SAI17), EC 2.7.8.-
   Anteisoheptadecanoyllipoteichoic acid (n=24), linked, unsubstituted + 24 UDP-N-acetyl-alpha-D-glucosamine(2-) ⇌ Anteisoheptadecanoyllipoteichoic acid (n=24), linked, N-acetyl-D-glucosamine + 24 H+ + 24 UDP  (cytosol)
   Genes: SEE23_RS32635

18. isotetradecanoyl-lipoteichoic acid synthesis (n=24), linked, N-acetylglucosamine substituted (TECA5SI14), EC 2.7.8.-
   Isotetradecanoyllipoteichoic acid (n=24), linked, unsubstituted + 24 UDP-N-acetyl-alpha-D-glucosamine(2-) ⇌ 24 H+ + Isotetradecanoyllipoteichoic acid (n=24), linked, N-acetyl-D-glucosamine + 24 UDP  (cytosol)
   Genes: SEE23_RS32635

19. isopentadecanoyl-lipoteichoic acid synthesis (n=24), linked, N-acetylglucosamine substituted (TECA5SI15), EC 2.7.8.-
   Isopentadecanoyllipoteichoic acid (n=24), linked, unsubstituted + 24 UDP-N-acetyl-alpha-D-glucosamine(2-) ⇌ 24 H+ + Isopentadecanoyllipoteichoic acid (n=24), linked, N-acetyl-D-glucosamine + 24 UDP  (cytosol)
   Genes: SEE23_RS32635

20. isohexadecanoyl-lipoteichoic acid synthesis (n=24), linked, N-acetylglucosamine substituted (TECA5SI16), EC 2.7.8.-
   Isohexadecanoyllipoteichoic acid (n=24), linked, unsubstituted + 24 UDP-N-acetyl-alpha-D-glucosamine(2-) ⇌ 24 H+ + Isohexadecanoyllipoteichoic acid (n=24), linked, N-acetyl-D-glucosamine + 24 UDP  (cytosol)
   Genes: SEE23_RS32635

21. isoheptadecanoyl-lipoteichoic acid synthesis (n=24), linked, N-acetylglucosamine substituted (TECA5SI17), EC 2.7.8.-
   Isoheptadecanoyllipoteichoic acid (n=24), linked, unsubstituted + 24 UDP-N-acetyl-alpha-D-glucosamine(2-) ⇌ 24 H+ + Isoheptadecanoyllipoteichoic acid (n=24), linked, N-acetyl-D-glucosamine + 24 UDP  (cytosol)
   Genes: SEE23_RS32635

22. UDP-N-acetylenolpyruvoylglucosamine reductase (UAPGR), EC 1.1.1.158
   H+ + NADPH + UDP-N-acetyl-3-O-(1-carboxyvinyl)-D-glucosamine → NADP+ + UDP-N-acetylmuramate  (cytosol)
   Genes: SEE23_RS45205 or WP_000149803.1

23. UDP-N-acetylmuramoyl-L-alanine synthetase (UAMAS), EC 6.3.2.8
   L-alanine + ATP + UDP-N-acetylmuramate → ADP + H+ + phosphate + UDP-N-acetylmuramoyl-L-alanine  (cytosol)
   Genes: SEE23_RS30535 or (WP_000167219.1 or WP_000919233.1)

24. UDP-N-acetylmuramoyl-L-alanyl-D-glutamate synthetase (UAMAGS), EC 6.3.2.9
   ATP + D-Glutamate + UDP-N-acetylmuramoyl-L-alanine → ADP + H+ + phosphate + UDP-N-acetylmuramoyl-L-alanyl-D-glutamate  (cytosol)
   Genes: SEE23_RS30550

25. UDP-N-acetylmuramoyl-L-alanyl-D-glutamate:L-lysine ligase (AMAGLL)
   ATP + L-lysine + UDP-N-acetylmuramoyl-L-alanyl-D-glutamate ⇌ ADP + H+ + phosphate + UDP-N-acetylmuramoyl-L-alanyl-alpha-D-glutamyl-L-lysine  (cytosol)
   Genes: SEE23_RS29985 or WP_001574944.1

26. UDP-N-acetylmuramoyl-L-alanyl-D-glutamyl-meso-2,6-diaminopimelate synthetase (UAAGDS), EC 6.3.2.13
   meso-2,6-Diaminoheptanedioate + ATP + UDP-N-acetylmuramoyl-L-alanyl-D-glutamate → ADP + H+ + phosphate + UDP-N-acetylmuramoyl-L-alanyl-D-gamma-glutamyl-meso-2,6-diaminopimelate  (cytosol)
   Genes: SEE23_RS30565

27. UDP-N-acetylmuramoyl-L-alanyl-D-glutamyl-meso-2,6-diaminopimeloyl-D-alanyl-D-alanine synthetase (UGMDDS), EC 6.3.2.15
   D-Alanyl-D-alanine + ATP + UDP-N-acetylmuramoyl-L-alanyl-D-gamma-glutamyl-meso-2,6-diaminopimelate → ADP + H+ + phosphate + UDP-N-acetylmuramoyl-L-alanyl-D-glutamyl-meso-2,6-diaminopimeloyl-D-alanyl-D-alanine  (cytosol)

28. phospho-N-acetylmuramoyl-pentapeptide-transferase (meso-2,6-diaminopimelate) (PAPPT3), EC 2.7.8.13
   Undecaprenyl phosphate + UDP-N-acetylmuramoyl-L-alanyl-D-glutamyl-meso-2,6-diaminopimeloyl-D-alanyl-D-alanine → Undecaprenyl-diphospho-N-acetylmuramoyl-L-alanyl-D-glutamyl-meso-2,6-diaminopimeloyl-D-alanyl-D-alanine + UMP  (cytosol)
   Genes: WP_000964141.1 or SEE23_RS30555

29. UDP-N-acetylglucosamine-N-acetylmuramyl-(pentapeptide)pyrophosphoryl-undecaprenol N-acetylglucosamine transferase (UAGPT3), EC 2.4.1.227
   UDP-N-acetyl-alpha-D-glucosamine(2-) + Undecaprenyl-diphospho-N-acetylmuramoyl-L-alanyl-D-glutamyl-meso-2,6-diaminopimeloyl-D-alanyl-D-alanine → H+ + Undecaprenyl-diphospho-N-acetylmuramoyl-(N-acetylglucosamine)-L-ala-D-glu-meso-2,6-diaminopimeloyl-D-ala-D-ala + UDP  (cytosol)
   Genes: SEE23_RS30540 or WP_000016615.1

30. glutamine synthetase (uaagmda) (GLNSP3), EC 6.3.1.2
   ATP + Ammonium + Undecaprenyl-diphospho-N-acetylmuramoyl-(N-acetylglucosamine)-L-ala-D-glu-meso-2,6-diaminopimeloyl-D-ala-D-ala → ADP + H+ + phosphate + Undecaprenyl-diphospho-N-acetylmuramoyl-(N-acetylglucosamine)-L-alanyl-D-glutaminyl-meso-2,6-diaminopimeloyl-D-alanyl-D-alanine  (cytosol)
   Genes: SEE23_RS44440

31. Peptidoglycan subunit synthesis (PEPGLY)
   Peptidoglycan polymer (n-1 subunits) + H+ + Undecaprenyl-diphospho-N-acetylmuramoyl-(N-acetylglucosamine)-L-ala-D-glu-meso-2,6-diaminopimeloyl-D-ala-D-ala → Peptidoglycan polymer (n subunits) + CO2 + Undecaprenyl diphosphate  (cytosol)
   Genes: SEE23_RS35195 or SEE23_RS40570

32. undecaprenyl-diphosphatase (UDCPDP), EC 3.6.1.27
   H2O + Undecaprenyl diphosphate → H+ + phosphate + Undecaprenyl phosphate  (cytosol)
   Genes: WP_001520197.1 or WP_001281933.1 or SEE23_RS31565

33. UDP-N-acetylglucosamine:undecaprenylphosphate N-acetylglucosamine -1-phosphate transferase (ACGAMT), EC 2.7.8.33
   UDP-N-acetyl-alpha-D-glucosamine(2-) + Undecaprenyl phosphate → UMP + Undecaprenyl diphospho N-acetyl-glucosamine  (cytosol)
   Genes: SEE23_RS32635

34. phospho-N-acetylmuramoyl-pentapeptide-transferase (gamma-glutamate) (PAPPT2), EC 2.7.8.13
   UDP-N-acetylmuramoyl-L-alanyl-gamma-D-glutamyl-L-lysyl-D-alanyl-D-alanine + Undecaprenyl phosphate → Undecaprenyl-diphospho-N-acetylmuramoyl-L-alanyl-gamma-D-glutamyl-L-lysyl-D-alanyl-D-alanine + UMP  (cytosol)
   Genes: WP_000964141.1 or SEE23_RS30555

35. UDP-N-acetylglucosamine-N-acetylmuramyl-(pentapeptide)pyrophosphoryl-undecaprenol N-acetylglucosamine transferase (UAGPT2), EC 2.4.1.227
   Undecaprenyl-diphospho-N-acetylmuramoyl-L-alanyl-gamma-D-glutamyl-L-lysyl-D-alanyl-D-alanine + UDP-N-acetyl-alpha-D-glucosamine(2-) → H+ + Undecaprenyl-diphospho-N-acetylmuramoyl-(N-acetylglucosamine)-L-alanyl-gamma-D-glutamyl-L-lysyl-D-alanyl-D-alanine + UDP  (cytosol)
   Genes: SEE23_RS30540 or WP_000016615.1

36. glutamine synthetase (uaaGgla) (GLNSP2), EC 6.3.1.2
   ATP + Ammonium + Undecaprenyl-diphospho-N-acetylmuramoyl-(N-acetylglucosamine)-L-alanyl-gamma-D-glutamyl-L-lysyl-D-alanyl-D-alanine → ADP + H+ + phosphate + Undecaprenyl-diphospho-N-acetylmuramoyl-(N-acetylglucosamine)-L-alanyl-D-isoglutaminyl-L-lysyl-D-alanyl-D-alanine  (cytosol)
   Genes: SEE23_RS44440

37. Undecaprenyl diphosphate synthase (UDCPDPS), EC 2.5.1.31
   Farnesyl diphosphate + 8 Isopentenyl diphosphate → 8 Diphosphate + Undecaprenyl diphosphate  (cytosol)
   Genes: SEE23_RS37025

38. URFGTT, EC 2.1.1.-
   2-Octaprenyl-6-methoxy-1,4-benzoquinone + S-Adenosyl-L-methionine → 2-Octaprenyl-3-methyl-6-methoxy-1,4-benzoquinone + S-Adenosyl-L-homocysteine + H+  (cytosol)
   Genes: 696868.4.1671_13.peg

Genes: SEE23_RS32635, SEE23_RS29985, WP_001574944.1, SEE23_RS30555, WP_000964141.1, SEE23_RS35350, WP_000769990.1, WP_000372354.1, SEE23_RS35355, SEE23_RS41615, WP_000423759.1, SEE23_RS34275, SEE23_RS41115, 696868.4.2009_5_4.peg, SEE23_RS44440, SEE23_RS36105, WP_001272784.1, SEE23_RS31575, SEE23_RS41415, SEE23_RS35195, SEE23_RS40570, 696868.4.686_3.peg, SEE23_RS32605, SEE23_RS32600, SEE23_RS30565, SEE23_RS30540, WP_000016615.1, SEE23_RS30550, SEE23_RS30535, WP_000167219.1, WP_000919233.1, SEE23_RS45205, WP_000149803.1, WP_001520197.1, WP_001281933.1, SEE23_RS31565, SEE23_RS37025, 696868.4.1671_13.peg